Lysine metabolism in Helicobacter pylori HP250BFii
Subsystem of AGORA2 Helicobacter pylori HP250BFii, a genome-scale metabolic model of Helicobacter pylori HP250BFii, version 2.01. It holds 10 reactions and 9 genes.
Reactions are grouped by the subsystem they have in other AGORA2 strains.

- L-Aspartate 4-semialdehyde + Pyruvate ⇌ 4-hydroxy-tetrahydrodipicolinate + H2O + H+ in the cytoplasm. 4-hydroxy-tetrahydrodipicolinate synthase, encoded by 1159072.3.871.peg.
- 4-hydroxy-tetrahydrodipicolinate + H+ + NADH ⇌ H2O + NAD+ + 2,3,4,5-Tetrahydrodipicolinate in the cytoplasm. 4-hydroxy-tetrahydrodipicolinate reductase, encoded by 1159072.3.214.peg.
- H2O + Succinyl-CoA + 2,3,4,5-Tetrahydrodipicolinate → CoA + N-Succinyl-2-L-amino-6-oxoheptanedioate in the cytoplasm. tetrahydrodipicolinate succinylase (EC 2.3.1.117), encoded by 1159072.3.1482.peg.
- 2-Oxoglutarate + N-Succinyl-LL-2,6-diaminoheptanedioate ⇌ L-glutamate + N-Succinyl-2-L-amino-6-oxoheptanedioate in the cytoplasm. succinyldiaminopimelate transaminase (EC 2.6.1.17), encoded by 1159072.3.1480_9.peg.
- H2O + N6-Acetyl-LL-2,6-diaminoheptanedioate ⇌ LL-2,6-Diaminoheptanedioate + Acetate in the cytoplasm. N-acetyl-L,L-diaminopimelate deacetylase (EC 3.5.1.47), encoded by 1159072.3.1417_17.peg.
- LL-2,6-Diaminoheptanedioate ⇌ meso-2,6-Diaminoheptanedioate in the cytoplasm. diaminopimelate epimerase (EC 5.1.1.7), encoded by HMPREF1444_RS05575.
- meso-2,6-Diaminoheptanedioate + H+ → CO2 + L-lysine in the cytoplasm. diaminopimelate decarboxylase (EC 4.1.1.20), encoded by 1159072.3.875_21.peg.
- H+ + L-lysine → 1,5-Diaminopentane + CO2 in the cytoplasm. lysine decarboxylase (EC 4.1.1.18), encoded by HMPREF1444_RS04795.
- L-2-Amino-6-oxopimelate → H2O + H+ + 2,3,4,5-Tetrahydrodipicolinate in the cytoplasm. L-2-Amino-6-oxopimelate conversion to 2,3,4,5-Tetrahydrodipicolinate (spontaneous), no gene assigned.
- H2O + N-Succinyl-LL-2,6-diaminoheptanedioate → LL-2,6-Diaminoheptanedioate + Succinate in the cytoplasm. succinyl-diaminopimelate desuccinylase (EC 3.5.1.18), encoded by 1159072.3.507.peg.

Genes: 1159072.3.214.peg, 1159072.3.871.peg, 1159072.3.1417_17.peg, 1159072.3.875_21.peg, HMPREF1444_RS05575, HMPREF1444_RS04795, 1159072.3.507.peg, 1159072.3.1480_9.peg, 1159072.3.1482.peg